One subsystem of Path2Models BMID000000141069, a genome-scale metabolic model of Salmonella enterica subsp. arizonae serovar 62:z4,z23:- str. RSK2980: 18 reactions and 16 genes.
The model assigns no subsystems; reactions are grouped by the KEGG pathway of their KEGG reaction, so a group may be only a fragment of its pathway. Arrows are two-way because the pipeline did not curate directions.

1. Pyridoxamine-5'-phosphate:oxygen oxidoreductase (deaminating), EC 1.4.3.5
   H2O + pyridoxamine 5'-phosphate(1-) + dioxygen ⇌ NH4(+) + pyridoxal 5'-phosphate + hydrogen peroxide  (intracellular)
   Genes: SARI_01534 or MetaCyc_GH9O_1870_MONOMER
   KEGG R00277

2. Pyridoxamine:oxygen oxidoreductase (deaminating), EC 1.4.3.5
   H2O + dioxygen + pyridoxaminium(1+) ⇌ NH4(+) + hydrogen peroxide + pyridoxal  (intracellular)
   Genes: SARI_01534
   KEGG R01710

3. ATP:pyridoxal 5'-phosphotransferase, EC 2.7.1.35
   H(+) + pyridoxal 5'-phosphate + ADP ⇌ ATP + pyridoxal  (intracellular)
   Genes: SARI_00451 or SARI_01532 or MetaCyc_GH9O_517_MONOMER
   KEGG R00174

4. Pyridoxine:oxygen oxidoreductase (deaminating), EC 1.1.3.12, 1.4.3.5
   dioxygen + pyridoxine ⇌ hydrogen peroxide + pyridoxal  (intracellular)
   Genes: SARI_01534
   KEGG R01711

5. Pyridoxine:NADP+ 4-oxidoreductase, EC 1.1.1.65
   H(+) + pyridoxal + NADPH ⇌ pyridoxine + NADP(+)  (intracellular)
   Genes: SARI_01534
   KEGG R01708

6. ATP:pyridoxine 5'-phosphotransferase, EC 2.7.1.-, 2.7.1.35
   H(+) + pyridoxine 5'-phosphate(2-) + ADP ⇌ ATP + pyridoxine  (intracellular)
   Genes: SARI_00451 or SARI_01532 or MetaCyc_GH9O_517_MONOMER
   KEGG R01909

7. pyridoxine-5'-phosphate phosphohydrolase, EC 3.1.3.74
   H2O + pyridoxine 5'-phosphate(2-) ⇌ pyridoxine + phosphate  (intracellular)
   Genes: SARI_00451 or SARI_01532
   KEGG R01911

8. pyridoxal-5'-phosphate phosphohydrolase, EC 3.1.3.74
   pyridoxal + phosphate ⇌ pyridoxal 5'-phosphate + H2O  (intracellular)
   Genes: SARI_00451 or SARI_01532
   KEGG R00173

9. Pyridoxine 5-phosphate:oxygen oxidoreductase, EC 1.4.3.5
   dioxygen + pyridoxine 5'-phosphate(2-) ⇌ pyridoxal 5'-phosphate + hydrogen peroxide  (intracellular)
   Genes: SARI_01534 or MetaCyc_GH9O_1870_MONOMER
   KEGG R00278

10. ATP:pyridoxal 5'-phosphotransferase, EC 2.7.1.35
   H(+) + pyridoxamine 5'-phosphate(1-) + ADP ⇌ ATP + pyridoxaminium(1+)  (intracellular)
   Genes: SARI_00451 or SARI_01532 or MetaCyc_GH9O_517_MONOMER or MetaCyc_GH9O_1868_MONOMER
   KEGG R02493

11. pyridoxamine-5'-phosphate phosphohydrolase, EC 3.1.3.74
   H2O + pyridoxamine 5'-phosphate(1-) ⇌ pyridoxaminium(1+) + phosphate  (intracellular)
   Genes: SARI_00451 or SARI_01532
   KEGG R02494

12. pyridoxine 5'-phosphate synthase, EC 2.6.99.2
   H(+) + 2 H2O + pyridoxine 5'-phosphate(2-) + phosphate ⇌ 3-ammonio-2-oxopropyl phosphate(1-) + 1-deoxy-D-xylulose 5-phosphate(2-)  (intracellular)
   Genes: SARI_00300 or MetaCyc_GH9O_346_MONOMER
   KEGG R05838

13. R07406, EC 1.1.1.262
   2 H(+) + (2S)-2-amino-3-oxo-4-(phosphonatooxy)butanoate ⇌ 3-ammonio-2-oxopropyl phosphate(1-) + CO(2)  (intracellular)
   KEGG R07406

14. O-Phospho-4-hydroxy-L-threonine phospho-lyase (adding water), EC 4.2.3.1
   H2O + 4-(phosphonooxy)-L-threonine ⇌ 4-hydroxy-L-threonine + phosphate  (intracellular)
   Genes: SARI_02988
   KEGG R05086

15. NAD-dependent threonine 4-phosphate dehydrogenase, EC 1.1.1.262
   2 H(+) + NADH(2-) + (2S)-2-amino-3-oxo-4-(phosphonatooxy)butanoate ⇌ 4-(phosphonooxy)-L-threonine + NAD(+)  (intracellular)
   Genes: SARI_02913
   KEGG R05681

16. 4-phospho-D-erythronate:NAD+ 2-oxidoreductase, EC 1.1.1.290
   H(+) + NADH(2-) + (R)-3-hydroxy-2-oxo-4-(phosphonatoooxy)butanoate ⇌ 4-O-phosphonato-D-erythronate(3-) + NAD(+)  (intracellular)
   Genes: SARI_00529 or MetaCyc_GH9O_598_MONOMER
   KEGG R04210

17. D-erythrose 4-phosphate:NAD+ oxidoreductase, EC 1.2.1.72
   H2O + D-erythrose 4-phosphate(2-) + NAD(+) ⇌ 2 H(+) + NADH(2-) + 4-O-phosphonato-D-erythronate(3-)  (intracellular)
   Genes: SARI_04575 or MetaCyc_GH9O_3818_MONOMER
   KEGG R01825

18. O-Phospho-4-hydroxy-L-threonine:2-oxoglutarate aminotransferase, EC 2.6.1.52
   2-oxoglutarate + 4-(phosphonooxy)-L-threonine ⇌ (R)-3-hydroxy-2-oxo-4-(phosphonatoooxy)butanoate + L-glutamate  (intracellular)
   Genes: SARI_01986 or MetaCyc_GH9O_2536_MONOMER
   KEGG R05085

Subsystem: Vitamin B6 metabolism